One subsystem of 2702.180 (emmamglass/Gardnerella_Pangenome), a genome-scale metabolic model of Gardnerella vaginalis: 15 reactions and 18 genes.
The model file names no subsystems; reactions are grouped by the subsystem or pathway that their identifiers have in BiGG, VMH, KEGG or MetaCyc, so a group may be only a fragment of its pathway.
Gene identifiers with a prefix, such as gvh:HMPREF9231_0082, appear to be sequence matches in KEGG and can belong to other species.

- Brachiose + H2O <=> beta-D-Glucose + ALPHA-D-GLUCOSE in the cytosol. Isomaltose 6-alpha-D-glucanohydrolase (EC 3.2.1.10), encoded by gvh:HMPREF9231_0082.
- H2O + CELB <=> 2 beta-D-Glucose in the cytosol. Cellobiose Glucohydrolase (EC 3.2.1.21), encoded by now:GBF35_11770.
- Maltose + H2O <=> 2 ALPHA-D-GLUCOSE in the cytosol. maltose glucohydrolase (EC 3.2.1.20), encoded by gwc:GWCH70_0704.
- H2O + Sucrose <=> ALPHA-D-GLUCOSE + FRUCTOSE in the cytosol. R06088 (EC 3.2.1.20, 3.2.1.26, 3.2.1.48), encoded by gwc:GWCH70_0704.
- FRUCTOSE + ATP <=> ADP + H+ + 6-O-phosphonato-beta-D-fructofuranose in the cytosol. Hexokinase (EC 2.7.1.1, 2.7.1.4), encoded by gvh:HMPREF9231_0350.
- beta-D-Glucose 1-phosphate <=> beta-D-Glucose 6-phosphate in the cytosol. beta-D-Glucose 1-phosphate 1,6-phosphomutase (EC 5.4.2.6), encoded by aarg:Aargi30884_05980.
- UDP => UDP-glucose in the cytosol. UDP-glucose:glycogen 4-alpha-D-glucosyltransferase (EC 2.4.1.11, 2.4.1.12, 2.4.1.168), encoded by rrs:RoseRS_1065.
- Maltose <=> D-Glucose + Amylose in the cytosol. Glycoside Hydrolase Family 77 Protein, Located In Cytosol (EC 2.4.1.25), encoded by gvg:HMPREF0421_21288 or gvg:HMPREF0421_20237.
- D-Glucoside + H2O <=> ROH + D-Glucose in the cytosol. D-Glucoside glucohydrolase (EC 3.2.1.21), encoded by now:GBF35_11770.
- Amylose + Glucose-1-phosphate <=> Starch + Phosphate in the cytosol. 1,4-alpha-D-Glucan:orthophosphate alpha-D-glucosyltransferase (EC 2.4.1.1), encoded by gvh:HMPREF9231_1311 or gvg:HMPREF0421_21288 or gvg:HMPREF0421_21227 or gva:HMPREF0424_0610 or gvg:HMPREF0421_20237 or cpf:CPF_1087 or gvh:HMPREF9231_0024.
- H2O + Starch <=> TRHL in the cytosol. R09995, encoded by gvg:HMPREF0421_20568.
- Maltose <=> TRHL in the cytosol. Maltose alpha-D-glucosylmutase (EC 5.4.99.16), encoded by gvg:HMPREF0421_20243.
- Cyclomaltodextrin + H2O <=> Maltodextrin in the cytosol. Cyclomaltodextrin dextrin-hydrolase (decyclizing) (EC 3.2.1.54), encoded by gvh:HMPREF9231_0650 or gvg:HMPREF0421_20224.
- H2O => beta-D-Xylose in the cytosol. D-xylose xylohydrolase (EC 3.2.1.37), encoded by hol:HORIV_58920.
- H2O => beta-D-Glucose in the cytosol. 1,4-alpha-D-glucan glucohydrolase (EC 3.2.1.21, 3.2.1.3), encoded by now:GBF35_11770.

Subsystem: Starch and sucrose metabolism